AGORA2 Streptococcus agalactiae CCUG 39096 A: Aminosugar metabolism
Organism: Streptococcus agalactiae CCUG 39096 A
17 reactions and 23 genes.

1. Hexosaminidase, EC 3.2.1.52
   N,N-diacetylchitobiose + H2O <=> 2 N-acetyl-D-glucosamine  (cytosol)
   Genes: SAG0067_RS115365
   MetaNetX MNXR5635

2. N-Acetylglucosamine Kinase, EC 2.7.1.59
   N-acetyl-D-glucosamine + ATP => N-acetyl-D-glucosamine 6-phosphate(2-) + ADP + H+  (cytosol)
   Rhea 17420; KEGG R01201; MetaNetX MNXR95249

3. N-Acetylglucosamine-6-Phosphate Deacetylase, EC 3.5.1.25
   N-acetyl-D-glucosamine 6-phosphate(2-) + H2O => Acetate + D-Glucosamine 6-phosphate  (cytosol)
   Genes: nagA or SAG0067_RS119795
   Rhea 22939; KEGG R02059; MetaNetX MNXR95528

4. Glucosamine-6-Phosphate Deaminase, EC 3.5.99.6
   D-Glucosamine 6-phosphate + H2O => D-Fructose 6-phosphate + Ammonium  (cytosol)
   Genes: WP_001263956.1 or SAG0067_RS115820
   Rhea 12175; KEGG R00765; MetaNetX MNXR99905

5. Glutamine-Fructose-6-Phosphate Transaminase, EC 2.6.1.16
   D-Fructose 6-phosphate + L-glutamine => D-Glucosamine 6-phosphate + L-glutamate  (cytosol)
   Genes: 1154816.3.1007.peg
   MetaNetX MNXR100107

6. N-acetylmannosamine 6-phosphate epimerase, EC 5.1.3.9
   N-acetyl-D-mannosamine 6-phosphate(2-) <=> N-acetyl-D-glucosamine 6-phosphate(2-)  (cytosol)
   Genes: QOR44_RS00335 or SAG0067_RS118170
   MetaNetX MNXR81674

7. UDPglucosamine 4-epimerase
   UDP-glucosamine <=> UDP-galactosamine  (cytosol)
   Genes: SAG0067_RS111510 or SAG0067_RS117225

8. UDP-N-Acetylglucosamine Diphosphorylase, EC 2.7.7.23
   N-Acetyl-D-glucosamine 1-phosphate + H+ + UTP => Diphosphate + UDP-N-acetyl-alpha-D-glucosamine(2-)  (cytosol)
   Genes: 1154816.3.47_5_4.peg
   MetaNetX MNXR105033

9. UDP-N-acetylglucosamine 2-epimerase, EC 5.1.3.14
   UDP-N-acetyl-alpha-D-glucosamine(2-) <=> UDP-N-acetyl-D-mannosamine  (cytosol)
   Genes: SAG0067_RS117030 or WP_000717635.1
   MetaNetX MNXR55976

10. beta-1,4-N-acetylmannosaminyltransferase, EC 2.4.1.187
   UDP-N-acetyl-D-mannosamine + Undecaprenyl diphospho N-acetyl-glucosamine <=> N-Acetyl-beta-D-mannosaminyl-1,4-N-acetyl-D- glucosaminyldiphosphoundecaprenol + H+ + UDP  (cytosol)
   MetaNetX MNXR71097

11. UDP-N-acetyl-D-glucosamine 2-epimerase (Hydrolysis), EC 3.2.1.183, 5.1.3.14, 5.1.3.7
   H2O + UDP-N-acetyl-alpha-D-glucosamine(2-) <=> N-acetyl-D-mannosamine + H+ + UDP  (cytosol)
   Genes: SAG0067_RS117030 or WP_000717635.1
   KEGG R00414; MetaNetX MNXR105025

12. N-acetylneuraminate synthase, EC 2.5.1.56, 4.1.3.19
   N-acetyl-D-mannosamine + H2O + Phosphoenolpyruvate => N-acetylneuraminate + phosphate  (cytosol)
   Genes: WP_000262516.1 or SAG0067_RS117035
   MetaNetX MNXR26433

13. N-Acetylneuraminate lyase, EC 4.1.3.3
   N-acetylneuraminate => N-acetyl-D-mannosamine + Pyruvate  (cytosol)
   Genes: (WP_000654092.1 or SAG0067_RS118140) or (WP_000654092.1 or SAG0067_RS118140)
   Rhea 23299; KEGG R01811; MetaNetX MNXR95296

14. N-Acetyl-D-Mannosamine Kinase, EC 2.7.1.60
   N-acetyl-D-mannosamine + ATP => N-acetyl-D-mannosamine 6-phosphate(2-) + ADP + H+  (cytosol)
   Genes: SAG0067_RS118135
   Rhea 25256; KEGG R02705; MetaNetX MNXR95805

15. CMP Sialic Acid Synthase, EC 2.7.7.43
   N-acetylneuraminate + CTP => CMP-N-acetyl-beta-neuraminate(2-) + Diphosphate  (cytosol)
   Genes: SAG0067_RS117020
   MetaNetX MNXR68555

16. UDP-N-Acetylglucosamine 4-Epimerase, EC 5.1.3.7
   UDP-N-acetyl-alpha-D-glucosamine(2-) <=> UDP-N-acetyl-D-galactosamine(2-)  (cytosol)
   Genes: SAG0067_RS111510 or SAG0067_RS117225
   MetaNetX MNXR55978

17. UDP-N-acetylglucosamine 1-carboxyvinyltransferase (EC 2.5.1.7)
   Phosphoenolpyruvate + UDP-N-acetyl-alpha-D-glucosamine(2-) <=> phosphate + UDP-N-acetyl-3-O-(1-carboxyvinyl)-D-glucosamine  (cytosol)
   Genes: SAG0067_RS116130 or SAG0067_RS116015 or WP_001226242.1 or murA
   MetaNetX MNXR55980